Generated by homology with MetaCyc database (JunGeng/Microbiota-D3), a genome-scale metabolic model of Bacteroides ovatus: subsystems with one or two reactions (part 5 of 5)

5-nitroanthranilate degradation
- 3-fumarylpyruvate + H2O => fumarate + H+ + pyruvate in the system. 3-fumarylpyruvate hydrolase (EC 3.7.1.20), encoded by Bovatus_RS19555. PMID 2256782.

gentisate degradation I
- 3-fumarylpyruvate + H2O => fumarate + H+ + pyruvate in the system. 3-fumarylpyruvate hydrolase (EC 3.7.1.20), encoded by Bovatus_RS19555. PMID 2256782.

3-chlorobenzoate degradation II (via protocatechuate)
- 5-chlorobenzoate-cis-3,4-diol + NAD+ => 5-chloroprotocatechuate + NADH + H+ in the system. 1-carboxy-3-chloro-3-chlorobenzoate-cis-4,5-diol dehydrogenase, encoded by Bovatus_RS00800. PMID 9322760.

L-ascorbate degradation I (bacterial, anaerobic)
- L-ribulose 5-phosphate <=> D-xylulose 5-phosphate in the system. L-ribulose-5-phosphate 4-epimerase (EC 5.1.3.4), encoded by Bovatus_RS01020.

L-ascorbate degradation II (bacterial, aerobic)
- L-ribulose 5-phosphate <=> D-xylulose 5-phosphate in the system. L-ribulose-5-phosphate 4-epimerase (EC 5.1.3.4), encoded by Bovatus_RS01020.

L-lyxose degradation
- L-ribulose 5-phosphate <=> D-xylulose 5-phosphate in the system. L-ribulose-5-phosphate 4-epimerase (EC 5.1.3.4), encoded by Bovatus_RS01020.
- beta-L-lyxopyranose <=> L-xylulose in the system. L-lyxose isomerase, encoded by Bovatus_RS18965.

ribose phosphorylation
- ATP + D-Ribose => ADP + ribose-5-phosphate + H+ in the system. ribokinase (EC 2.7.1.15), encoded by rbsK.

5,6-dimethylbenzimidazole biosynthesis I (aerobic)
- ATP + riboflavin => ADP + FMN + H+ in the system. riboflavin kinase (EC 2.7.1.26), encoded by Bovatus_RS13050.

roseoflavin biosynthesis
- ATP + riboflavin => ADP + FMN + H+ in the system. riboflavin kinase (EC 2.7.1.26), encoded by Bovatus_RS13050.

D-arabitol degradation
- ATP + D-xylulose => ADP + H+ + D-xylulose 5-phosphate in the system. D-xylulokinase;xylulose kinase;D-xyulokinase;D-xylulose kinase (EC 2.7.1.17), encoded by Bovatus_RS04055.

D-xylose degradation I
- Xylose <=> D-xylulose in the system. D-xylose isomerase (EC 5.3.1.5), encoded by xylA.
- ATP + D-xylulose => ADP + H+ + D-xylulose 5-phosphate in the system. D-xylulokinase;xylulose kinase;D-xyulokinase;D-xylulose kinase (EC 2.7.1.17), encoded by Bovatus_RS04055.

xylitol degradation
- ATP + D-xylulose => ADP + H+ + D-xylulose 5-phosphate in the system. D-xylulokinase;xylulose kinase;D-xyulokinase;D-xylulose kinase (EC 2.7.1.17), encoded by Bovatus_RS04055.

xanthine and xanthosine salvage
- phosphate + xanthosine => alpha-D-ribose-1-phosphate + xanthine in the system. xanthosine phosphorylase;purine nucleoside phosphorylase (EC 2.4.2.1), encoded by Bovatus_RS11935. PMID 11337031, 12180982.

pyrimidine ribonucleosides degradation
- phosphate + uridine <=> alpha-D-ribose-1-phosphate + uracil in the system. uridine phosphorylase (EC 2.4.2.2, 2.4.2.3), encoded by Bovatus_RS23240.

UDP-alpha-D-glucuronate biosynthesis (from UDP-glucose)
- UDP-alpha-D-glucose + 2 NAD+ + H2O => 2 NADH + 3 H+ + UDP-alpha-D-glucuronate in the system. UDP-glucose 6-dehydrogenase;UDP-glucose dehydrogenase (EC 1.1.1.22), encoded by Bovatus_RS03910 or Bovatus_RS01120.

UDP-alpha-D-galactose biosynthesis
- UDP-alpha-D-glucose <=> UDP-alpha-D-galactose in the system. UDP-glucose 4-epimerase;UDP-galactose 4-epimerase;UDP-D-glucose/UDP-D-galactose 4-epimerase;UDP-glucose-4-epimerase (EC 5.1.3.2), encoded by galE.

colanic acid building blocks biosynthesis
- UDP-alpha-D-glucose <=> UDP-alpha-D-galactose in the system. UDP-glucose 4-epimerase;UDP-galactose 4-epimerase;UDP-D-glucose/UDP-D-galactose 4-epimerase;UDP-glucose-4-epimerase (EC 5.1.3.2), encoded by galE.

mycolyl-arabinogalactan-peptidoglycan complex biosynthesis
- UDP-alpha-D-glucose <=> UDP-alpha-D-galactose in the system. UDP-glucose 4-epimerase;UDP-galactose 4-epimerase;UDP-D-glucose/UDP-D-galactose 4-epimerase;UDP-glucose-4-epimerase (EC 5.1.3.2), encoded by galE.

superpathway of UDP-glucose-derived O-antigen building blocks biosynthesis
- UDP-alpha-D-glucose <=> UDP-alpha-D-galactose in the system. UDP-glucose 4-epimerase;UDP-galactose 4-epimerase;UDP-D-glucose/UDP-D-galactose 4-epimerase;UDP-glucose-4-epimerase (EC 5.1.3.2), encoded by galE.

UDP-N-acetyl-D-galactosamine biosynthesis I
- UDP-N-acetyl-alpha-D-glucosamine <=> UDP-N-acetyl-alpha-D-galactosamine in the system. UDP-N-acetylglucosamine C4-epimerase;UDP-N-acetylgalactosamine 4-epimerase;UDP-N-acetylglucosamine 4-epimerase;UDP-N-acetylglucosamine 4'-epimerase;UDP-N-acetyl-glucosamine 4-epimerase (EC 5.1.3.7), encoded by galE.

UDP-alpha-D-xylose biosynthesis
- H+ + UDP-alpha-D-glucuronate => CO2 + UDP-alpha-D-xylose in the system. UDP-glucuronate decarboxylase;UDP-D-xylose synthase;UDP-xylose synthase (EC 4.1.1.35), encoded by Bovatus_RS02735.

propane degradation I
- propan-2-ol + NAD+ <=> acetone + NADH + H+ in the system. isopropanol dehydrogenase;propan-2-ol dehydrogenase, encoded by WP_004302013.1.

propane degradation II
- propan-2-ol + NAD+ <=> acetone + NADH + H+ in the system. isopropanol dehydrogenase;propan-2-ol dehydrogenase, encoded by WP_004302013.1.

2,5-xylenol and 3,5-xylenol degradation
- (R)-citramalate <=> citraconate + H2O in the system. (R)-2-methylmalate hydro-lyase (2-methylmaleate-forming) (EC 4.2.1.35), encoded by leuD.

NAD biosynthesis from 2-amino-3-carboxymuconate semialdehyde
- 2 H+ + 5-phospho-alpha-D-ribose 1-diphosphate + quinolinate => CO2 + beta-nicotinate D-ribonucleotide + diphosphate in the system. quinolinate phosphoribosyl transferase (decarboxylating);quinolinate phosphoribosyltransferase (decarboxylating);nicotinate-nucleotide pyrophosphorylase (EC 2.4.2.19), encoded by nadC.

rutin degradation
- quercetin + oxygen => 2-protocatechuoylphloroglucinolcarboxylate + carbon monoxide in the system. quercetin 2,3-dioxygenase (EC 1.13.11.24), encoded by Bovatus_RS00385 or Bovatus_RS08100.

pyruvate fermentation to ethanol I
- acetyl-CoA + formate <=> CoA + pyruvate in the system. pyruvate formate-lyase;pyruvate formate lyase (EC 2.3.1.54), encoded by pflB.

sucrose degradation V (sucrose alpha-glucosidase)
- D-glyceraldehyde 3-phosphate <=> glycerone phosphate in the system. triose phosphate isomerase;D-glyceraldehyde-3-phosphate aldose-ketose-isomerase;triosephosphate isomerase;triose-phosphate isomerase (EC 5.3.1.1), encoded by tpiA.

Methanobacterium thermoautotrophicum biosynthetic metabolism
- ATP + hydrogencarbonate + pyruvate => ADP + oxaloacetate + H+ + phosphate in the system. pyruvate carboxylase (EC 6.4.1.1), encoded by Bovatus_RS08700 or accC or accC or Bovatus_RS15065.

L-arginine degradation VI (arginase 2 pathway)
- (S)-1-pyrroline-5-carboxylate + NADH-P-OR-NOP + 2 H+ => NAD(P)+ + L-proline in the system. pyrroline-5-carboxylate reductase;PCA reductase (EC 1.5.1.2), encoded by proC or proC.

L-ornithine degradation II (Stickland reaction)
- (S)-1-pyrroline-5-carboxylate + NADH-P-OR-NOP + 2 H+ => NAD(P)+ + L-proline in the system. pyrroline-5-carboxylate reductase;PCA reductase (EC 1.5.1.2), encoded by proC or proC.

L-proline biosynthesis II (from arginine)
- (S)-1-pyrroline-5-carboxylate + NADH-P-OR-NOP + 2 H+ => NAD(P)+ + L-proline in the system. pyrroline-5-carboxylate reductase;PCA reductase (EC 1.5.1.2), encoded by proC or proC.

glycogen biosynthesis III (from alpha-maltose 1-phosphate)
- alpha,alpha-trehalose 6-phosphate + H2O => phosphate + alpha,alpha-trehalose in the system. trehalose-6-phosphate phosphatase (EC 3.1.3.12), encoded by WP_044919533.1.
- alpha-D-glucopyranose 1-phosphate <=> D-glucose-6-phosphate in the system. phosphoglucomutase;alpha-phosphoglucomutase (EC 5.4.2.2), encoded by Bovatus_RS07980.

trehalose biosynthesis I
- UDP-alpha-D-glucose + D-glucose-6-phosphate => H+ + alpha,alpha-trehalose 6-phosphate + UDP in the system. trehalose-6-phosphate synthase;UDP-glucose:D-glucose-6-phosphate 1-alpha-D-glucosyltransferase (EC 2.4.1.15), encoded by WP_044919533.1.
- alpha,alpha-trehalose 6-phosphate + H2O => phosphate + alpha,alpha-trehalose in the system. trehalose-6-phosphate phosphatase (EC 3.1.3.12), encoded by WP_044919533.1.

trehalose biosynthesis II
- alpha,alpha-trehalose 6-phosphate + H2O => phosphate + alpha,alpha-trehalose in the system. trehalose-6-phosphate phosphatase (EC 3.1.3.12), encoded by WP_044919533.1.

trehalose biosynthesis III
- alpha,alpha-trehalose 6-phosphate + H2O => phosphate + alpha,alpha-trehalose in the system. trehalose-6-phosphate phosphatase (EC 3.1.3.12), encoded by WP_044919533.1.

4-amino-2-methyl-5-diphosphomethylpyrimidine biosynthesis
- 5-amino-1-(5-phospho-beta-D-ribosyl)imidazole + S-Adenosyl-L-methionine => 4-amino-2-methyl-5-(phosphooxymethyl)pyrimidine + carbon monoxide + 5'-deoxyadenosine + formate + L-methionine + 3 H+ in the system. phosphomethylpyrimidine synthase (EC 4.1.99.17), encoded by thiC.
- 4-amino-2-methyl-5-(phosphooxymethyl)pyrimidine + ATP => ADP + 4-amino-2-methyl-5-(diphosphooxymethyl)pyrimidine in the system. 4-amino-2-methyl-5-phosphomethylpyrimidine kinase;HMP-P kinase;4-amino-2-methyl-5-hydroxymethylpyrimidine phosphate kinase;hydroxymethylpyrimidine phosphate (HMP-P) kinase (EC 2.7.4.7), encoded by Bovatus_RS04810.

hydroxymethylpyrimidine salvage
- ATP + 4-amino-2-methyl-5-pyrimidinemethanol => ADP + 4-amino-2-methyl-5-(phosphooxymethyl)pyrimidine + H+ in the system. HMP kinase;4-amino-2-methyl-5-hydroxymethylpyrimidine kinase;hydroxymethylpyrimidine (HMP) kinase (EC 2.7.1.49), encoded by Bovatus_RS04810.
- 4-amino-2-methyl-5-(phosphooxymethyl)pyrimidine + ATP => ADP + 4-amino-2-methyl-5-(diphosphooxymethyl)pyrimidine in the system. 4-amino-2-methyl-5-phosphomethylpyrimidine kinase;HMP-P kinase;4-amino-2-methyl-5-hydroxymethylpyrimidine phosphate kinase;hydroxymethylpyrimidine phosphate (HMP-P) kinase (EC 2.7.4.7), encoded by Bovatus_RS04810.

nonaprenyl diphosphate biosynthesis I
- 7 isopentenyl diphosphate + geranyl diphosphate => all-trans-nonaprenyl diphosphate + 7 diphosphate in the system. solanesyl diphosphate synthase (EC 2.5.1.84), encoded by Bovatus_RS16305.

L-cysteine biosynthesis IX (Trichomonas vaginalis)
- 2-oxoglutarate + 3-phospho-L-serine <=> 3-phosphooxypyruvate + L-glutamate in the system. phosphoserine transaminase;phosphoserine aminotransferase;3-phosphoserine aminotransferase (EC 2.6.1.52), encoded by serC.
- 3-phospho-D-glycerate + NAD+ <=> 3-phosphooxypyruvate + NADH + H+ in the system. D-3-phosphoglycerate dehydrogenase (EC 1.1.1.95), encoded by Bovatus_RS02500.

PRPP biosynthesis
- ATP + ribose-5-phosphate <=> AMP + H+ + 5-phospho-alpha-D-ribose 1-diphosphate in the system. ribose-phosphate pyrophosphokinase;ribose-phosphate diphosphokinase (EC 2.7.6.1), encoded by WP_085929231.1.

heme b biosynthesis I (aerobic)
- ferroheme b + 2 H+ <=> Fe2+ + protoporphyrin IX in the system. protoporphyrin ferrochelatase;deferrochelatase (EC 4.99.1.1), encoded by Bovatus_RS01755.

superpathway of heme b biosynthesis from uroporphyrinogen-III
- ferroheme b + 2 H+ <=> Fe2+ + protoporphyrin IX in the system. protoporphyrin ferrochelatase;deferrochelatase (EC 4.99.1.1), encoded by Bovatus_RS01755.

L-threonine biosynthesis
- O-phospho-L-homoserine + H2O => phosphate + L-threonine in the system. threonine synthase (EC 4.2.3.1), encoded by thrC.

gadusol biosynthesis
- 2-epi-5-epi-valiolone + NAD+ => desmethyl gadusol + NADH + H+ in the system. 2-epi-5-epi-valiolone dehydrogenase, encoded by Bovatus_RS14345.
- desmethyl gadusol + S-Adenosyl-L-methionine => S-adenosyl-L-homocysteine + gadusol + H+ in the system. desmethyl gadusol O-methyltransferase, encoded by Bovatus_RS14345.

thiamine diphosphate biosynthesis IV (eukaryotes)
- 4-amino-2-methyl-5-(diphosphooxymethyl)pyrimidine + H+ + 4-methyl-5-(2-phosphooxyethyl)thiazole => diphosphate + thiamine phosphate in the system. TMP diphosphorylase;thiamine-phosphate diphosphorylase;thiamine monophosphate pyrophosphorylase;thiamine phosphate synthase (EC 2.5.1.3), encoded by Bovatus_RS04810.

thiamine salvage II
- 4-amino-2-methyl-5-(diphosphooxymethyl)pyrimidine + H+ + 4-methyl-5-(2-phosphooxyethyl)thiazole => diphosphate + thiamine phosphate in the system. TMP diphosphorylase;thiamine-phosphate diphosphorylase;thiamine monophosphate pyrophosphorylase;thiamine phosphate synthase (EC 2.5.1.3), encoded by Bovatus_RS04810.
- ATP + thiamine phosphate => ADP + thiamine diphosphate in the system. thiamine-monophosphate kinase;thiamine monophosphate kinase (EC 2.7.4.16), encoded by thiL.

thiamine diphosphate biosynthesis I (E. coli)
- ATP + thiamine phosphate => ADP + thiamine diphosphate in the system. thiamine-monophosphate kinase;thiamine monophosphate kinase (EC 2.7.4.16), encoded by thiL.

thiamine diphosphate biosynthesis II (Bacillus)
- ATP + thiamine phosphate => ADP + thiamine diphosphate in the system. thiamine-monophosphate kinase;thiamine monophosphate kinase (EC 2.7.4.16), encoded by thiL.

thiamine salvage I
- ATP + thiamine phosphate => ADP + thiamine diphosphate in the system. thiamine-monophosphate kinase;thiamine monophosphate kinase (EC 2.7.4.16), encoded by thiL.

p-HBAD biosynthesis
- GDP-beta-L-fucose + O-methyl-4-O-[alpha-L-rhamnopyranosyl-(1rarr3)-2-O-methyl-alpha-L-rhamnopyranosyl]-hydroxybenzoate => O-methyl-4-O-[alpha-L-fucopyranosyl-(1rarr3)-alpha-L-rhamnopyranosyl-(1rarr3)-2-O-methyl-alpha-L-rhamnopyranosyl]-hydroxybenzoate + GDP + H+ in the system. O-methyl-4-O-[alpha-L-rhamnopyranosyl-(1rarr3)-2-O-methyl-alpha-L-rhamnopyranosyl]-hydroxybenzoate fucosyltransferase, encoded by Bovatus_RS14675.

pyridoxal 5'-phosphate salvage I
- oxygen + pyridoxine 5'-phosphate => hydrogen peroxide + pyridoxal 5'-phosphate in the system. pyridoxine 5'-phosphate oxidase II;pyridoxine-5'-phosphate oxidase (EC 1.4.3.5), encoded by pdxH.
- oxygen + pyridoxamine 5'-phosphate + H2O => ammonium + hydrogen peroxide + pyridoxal 5'-phosphate in the system. pyridoxamine 5'-phosphate oxidase;pyridoxine-5'-phosphate oxidase;pyridoxiamine 5'- phosphate oxidase (EC 1.4.3.5), encoded by pdxH.

pyridoxal 5'-phosphate salvage II (plants)
- oxygen + pyridoxine 5'-phosphate => hydrogen peroxide + pyridoxal 5'-phosphate in the system. pyridoxine 5'-phosphate oxidase II;pyridoxine-5'-phosphate oxidase (EC 1.4.3.5), encoded by pdxH.
- oxygen + pyridoxamine 5'-phosphate + H2O => ammonium + hydrogen peroxide + pyridoxal 5'-phosphate in the system. pyridoxamine 5'-phosphate oxidase;pyridoxine-5'-phosphate oxidase;pyridoxiamine 5'- phosphate oxidase (EC 1.4.3.5), encoded by pdxH.

dimycocerosyl triglycosyl phenolphthiocerol biosynthesis
- GDP-beta-L-fucose + CPD-18681 => CPD-18682 + GDP + H+ in the system. [alpha-L-rhamnopyranosyl-(1rarr3)-2-O-methyl-alpha-L-rhamnopyranosyl] dimycocerosyl phenol-phthiocerol fucosyltransferase, encoded by Bovatus_RS14675.

D-galactosamine and N-acetyl-D-galactosamine degradation
- ATP + D-tagatofuranose 6-phosphate => ADP + H+ + D-tagatofuranose 1,6-bisphosphate in the system. 6-phosphotagatose kinase;D-tagatose-6-phosphate kinase (EC 2.7.1.144), encoded by Bovatus_RS16995.
- D-tagatofuranose 1,6-bisphosphate => glycerone phosphate + D-glyceraldehyde 3-phosphate in the system. tagatose-1,6-bisphosphate aldolase;D-tagatose-1,6-bisphosphate aldolase;D-tagatose-1,6-diphosphate aldolase (EC 4.1.2.40), encoded by Bovatus_RS08645.

N-acetyl-D-galactosamine degradation
- ATP + D-tagatofuranose 6-phosphate => ADP + H+ + D-tagatofuranose 1,6-bisphosphate in the system. 6-phosphotagatose kinase;D-tagatose-6-phosphate kinase (EC 2.7.1.144), encoded by Bovatus_RS16995.
- D-tagatofuranose 1,6-bisphosphate => glycerone phosphate + D-glyceraldehyde 3-phosphate in the system. tagatose-1,6-bisphosphate aldolase;D-tagatose-1,6-bisphosphate aldolase;D-tagatose-1,6-diphosphate aldolase (EC 4.1.2.40), encoded by Bovatus_RS08645.

galactitol degradation
- ATP + D-tagatofuranose 6-phosphate => ADP + H+ + D-tagatofuranose 1,6-bisphosphate in the system. 6-phosphotagatose kinase;D-tagatose-6-phosphate kinase (EC 2.7.1.144), encoded by Bovatus_RS16995.
- D-tagatofuranose 1,6-bisphosphate => glycerone phosphate + D-glyceraldehyde 3-phosphate in the system. tagatose-1,6-bisphosphate aldolase;D-tagatose-1,6-bisphosphate aldolase;D-tagatose-1,6-diphosphate aldolase (EC 4.1.2.40), encoded by Bovatus_RS08645.

lactose and galactose degradation I
- ATP + D-tagatofuranose 6-phosphate => ADP + H+ + D-tagatofuranose 1,6-bisphosphate in the system. 6-phosphotagatose kinase;D-tagatose-6-phosphate kinase (EC 2.7.1.144), encoded by Bovatus_RS16995.
- D-tagatofuranose 1,6-bisphosphate => glycerone phosphate + D-glyceraldehyde 3-phosphate in the system. tagatose-1,6-bisphosphate aldolase;D-tagatose-1,6-bisphosphate aldolase;D-tagatose-1,6-diphosphate aldolase (EC 4.1.2.40), encoded by Bovatus_RS08645.

ethylene biosynthesis III (microbes)
- 2 H+ + 2 superoxide => hydrogen peroxide + oxygen in the system. superoxide dismutase (EC 1.15.1.1), encoded by Bovatus_RS04795.

UDP-alpha-D-glucose biosynthesis I
- alpha-D-glucopyranose 1-phosphate <=> D-glucose-6-phosphate in the system. phosphoglucomutase;alpha-phosphoglucomutase (EC 5.4.2.2), encoded by Bovatus_RS07980.

chitin biosynthesis
- alpha-D-glucopyranose 1-phosphate <=> D-glucose-6-phosphate in the system. phosphoglucomutase;alpha-phosphoglucomutase (EC 5.4.2.2), encoded by Bovatus_RS07980.
- D-glucose-6-phosphate <=> beta-D-fructofuranose 6-phosphate in the system. phosphohexose isomerase;phosphoglucose isomerase;glucose-6-phosphate isomerase;Glucose-6-phosphate isomerase;glucose 6-phosphate isomerase (EC 5.3.1.9), encoded by Bovatus_RS10660.

glycogen biosynthesis I (from ADP-D-Glucose)
- alpha-D-glucopyranose 1-phosphate <=> D-glucose-6-phosphate in the system. phosphoglucomutase;alpha-phosphoglucomutase (EC 5.4.2.2), encoded by Bovatus_RS07980.

glycogen degradation II
- alpha-D-glucopyranose 1-phosphate <=> D-glucose-6-phosphate in the system. phosphoglucomutase;alpha-phosphoglucomutase (EC 5.4.2.2), encoded by Bovatus_RS07980.

starch biosynthesis
- alpha-D-glucopyranose 1-phosphate <=> D-glucose-6-phosphate in the system. phosphoglucomutase;alpha-phosphoglucomutase (EC 5.4.2.2), encoded by Bovatus_RS07980.
- D-glucose-6-phosphate <=> beta-D-fructofuranose 6-phosphate in the system. phosphohexose isomerase;phosphoglucose isomerase;glucose-6-phosphate isomerase;Glucose-6-phosphate isomerase;glucose 6-phosphate isomerase (EC 5.3.1.9), encoded by Bovatus_RS10660.

starch degradation III
- alpha-D-glucopyranose 1-phosphate <=> D-glucose-6-phosphate in the system. phosphoglucomutase;alpha-phosphoglucomutase (EC 5.4.2.2), encoded by Bovatus_RS07980.

starch degradation V
- alpha-D-glucopyranose 1-phosphate <=> D-glucose-6-phosphate in the system. phosphoglucomutase;alpha-phosphoglucomutase (EC 5.4.2.2), encoded by Bovatus_RS07980.

streptomycin biosynthesis
- alpha-D-glucopyranose 1-phosphate <=> D-glucose-6-phosphate in the system. phosphoglucomutase;alpha-phosphoglucomutase (EC 5.4.2.2), encoded by Bovatus_RS07980.

sucrose degradation II (sucrose synthase)
- alpha-D-glucopyranose 1-phosphate <=> D-glucose-6-phosphate in the system. phosphoglucomutase;alpha-phosphoglucomutase (EC 5.4.2.2), encoded by Bovatus_RS07980.
- D-glucose-6-phosphate <=> beta-D-fructofuranose 6-phosphate in the system. phosphohexose isomerase;phosphoglucose isomerase;glucose-6-phosphate isomerase;Glucose-6-phosphate isomerase;glucose 6-phosphate isomerase (EC 5.3.1.9), encoded by Bovatus_RS10660.

sucrose degradation IV (sucrose phosphorylase)
- alpha-D-glucopyranose 1-phosphate <=> D-glucose-6-phosphate in the system. phosphoglucomutase;alpha-phosphoglucomutase (EC 5.4.2.2), encoded by Bovatus_RS07980.
- D-glucose-6-phosphate <=> beta-D-fructofuranose 6-phosphate in the system. phosphohexose isomerase;phosphoglucose isomerase;glucose-6-phosphate isomerase;Glucose-6-phosphate isomerase;glucose 6-phosphate isomerase (EC 5.3.1.9), encoded by Bovatus_RS10660.

assimilatory sulfate reduction II
- ATP + H+ + sulfate <=> adenosine 5'-phosphosulfate + diphosphate in the system. sulfate adenylyltransferase;ATP sulfurylase (EC 2.7.7.4), encoded by tuf or cysD or cysN.

assimilatory sulfate reduction III
- ATP + H+ + sulfate <=> adenosine 5'-phosphosulfate + diphosphate in the system. sulfate adenylyltransferase;ATP sulfurylase (EC 2.7.7.4), encoded by tuf or cysD or cysN.

dissimilatory sulfate reduction I (to hydrogen sufide))
- ATP + H+ + sulfate <=> adenosine 5'-phosphosulfate + diphosphate in the system. sulfate adenylyltransferase;ATP sulfurylase (EC 2.7.7.4), encoded by tuf or cysD or cysN.

dissimilatory sulfate reduction II (to thiosulfate)
- ATP + H+ + sulfate <=> adenosine 5'-phosphosulfate + diphosphate in the system. sulfate adenylyltransferase;ATP sulfurylase (EC 2.7.7.4), encoded by tuf or cysD or cysN.

sulfite oxidation III
- ATP + H+ + sulfate <=> adenosine 5'-phosphosulfate + diphosphate in the system. sulfate adenylyltransferase;ATP sulfurylase (EC 2.7.7.4), encoded by tuf or cysD or cysN.

peptidoglycan biosynthesis I (meso-diaminopimelate containing)
- UDP-N-acetyl-alpha-D-muramoyl-L-alanyl-gamma-D-glutamyl-meso-2,6-diaminopimeloyl-D-alanyl-D-alanine + di-trans,octa-cis-undecaprenyl phosphate => undecaprenyldiphospho-N-acetylmuramoyl-L-alanyl-gamma-D-glutamyl-meso-2,6-diaminopimeloyl-D-alanyl-D-alanine + UMP in the system. phospho-N-acetylmuramoyl-pentapeptide-transferase (EC 2.7.8.13), encoded by Bovatus_RS17480.
- undecaprenyldiphospho-N-acetylmuramoyl-L-alanyl-gamma-D-glutamyl-meso-2,6-diaminopimeloyl-D-alanyl-D-alanine + UDP-N-acetyl-alpha-D-glucosamine <=> ditrans,octacis-undecaprenyldiphospho-[(N-acetyl-beta-D-glucosaminyl)-(1,4)-]-N-acetyl-alpha-D-muramoyl-L-alanyl-gamma-D-glutamyl-meso-2,6-diaminopimeloyl-D-alanyl-D-alanine + H+ + UDP in the system. N-acetylglucosaminyl transferase (EC 2.4.1.227), encoded by murG.

sulfoacetaldehyde degradation I
- acetyl-CoA + phosphate <=> acetyl phosphate + CoA in the system. phosphate acetyltransferase;phosphotransacetylase (EC 2.3.1.8), encoded by pta.

sulfolactate degradation II
- acetyl-CoA + phosphate <=> acetyl phosphate + CoA in the system. phosphate acetyltransferase;phosphotransacetylase (EC 2.3.1.8), encoded by pta.

1,5-anhydrofructose degradation
- D-glucose-6-phosphate <=> beta-D-fructofuranose 6-phosphate in the system. phosphohexose isomerase;phosphoglucose isomerase;glucose-6-phosphate isomerase;Glucose-6-phosphate isomerase;glucose 6-phosphate isomerase (EC 5.3.1.9), encoded by Bovatus_RS10660.
- D-mannose-6-phosphate <=> beta-D-fructofuranose 6-phosphate in the system. phosphomannose isomerase;mannose-6-phosphate isomerase (EC 5.3.1.8), encoded by Bovatus_RS05710.

D-sorbitol biosynthesis I
- D-glucose-6-phosphate <=> beta-D-fructofuranose 6-phosphate in the system. phosphohexose isomerase;phosphoglucose isomerase;glucose-6-phosphate isomerase;Glucose-6-phosphate isomerase;glucose 6-phosphate isomerase (EC 5.3.1.9), encoded by Bovatus_RS10660.

sucrose biosynthesis III
- D-glucose-6-phosphate <=> beta-D-fructofuranose 6-phosphate in the system. phosphohexose isomerase;phosphoglucose isomerase;glucose-6-phosphate isomerase;Glucose-6-phosphate isomerase;glucose 6-phosphate isomerase (EC 5.3.1.9), encoded by Bovatus_RS10660.

coenzyme A biosynthesis II (eukaryotic)
- H+ + (R)-4'-phosphopantothenoyl-L-cysteine => CO2 + 4'-phosphopantetheine in the system. phosphopantothenoylcysteine decarboxylase;4'-phosphopantothenoylcysteine decarboxylase (EC 4.1.1.36), encoded by coaBC.
- ATP + 4'-phosphopantetheine + H+ => 3'-dephospho-CoA + diphosphate in the system. 4'-phosphopantetheine adenylyltransferase;pantetheine-phosphate adenylyltransferase;4'-phosphopantotheine adenylyltransferase (EC 2.7.7.3), encoded by coaD.

D-cycloserine biosynthesis
- acetyl-CoA + L-serine => O-acetyl-L-serine + CoA in the system. serine acetyltransferase;serine O-acetyltransferase (EC 2.3.1.30), encoded by Bovatus_RS16280.

L-cysteine biosynthesis VII (from S-sulfo-L-cysteine)
- acetyl-CoA + L-serine => O-acetyl-L-serine + CoA in the system. serine acetyltransferase;serine O-acetyltransferase (EC 2.3.1.30), encoded by Bovatus_RS16280.

seleno-amino acid biosynthesis (plants)
- acetyl-CoA + L-serine => O-acetyl-L-serine + CoA in the system. serine acetyltransferase;serine O-acetyltransferase (EC 2.3.1.30), encoded by Bovatus_RS16280.

2'-deoxymugineic acid phytosiderophore biosynthesis
- ATP + L-methionine + H2O => diphosphate + phosphate + S-Adenosyl-L-methionine in the system. methionine adenosyltransferase;S-adenosylmethionine synthetase;S-adenosylmethionine synthase (EC 2.5.1.6), encoded by metK.

S-adenosyl-L-methionine biosynthesis
- ATP + L-methionine + H2O => diphosphate + phosphate + S-Adenosyl-L-methionine in the system. methionine adenosyltransferase;S-adenosylmethionine synthetase;S-adenosylmethionine synthase (EC 2.5.1.6), encoded by metK.

ethylene biosynthesis I (plants)
- ATP + L-methionine + H2O => diphosphate + phosphate + S-Adenosyl-L-methionine in the system. methionine adenosyltransferase;S-adenosylmethionine synthetase;S-adenosylmethionine synthase (EC 2.5.1.6), encoded by metK.

omega-sulfo-II-dihydromenaquinone-9 biosynthesis
- omega-hydroxy-beta-dihydromenaquinone-9 + 3'-phosphoadenylyl-sulfate => adenosine 3',5'-bisphosphate + omega-sulfo-beta-dihydromenaquinone-9 + H+ in the system. omega-hydroxy-beta-dihydromenaquinone-9  sulfotransferase, encoded by Bovatus_RS01285. PMID 18928249.

NAD salvage pathway II (PNC IV cycle)
- beta-nicotinamide D-ribonucleotide + H2O => ammonium + beta-nicotinate D-ribonucleotide in the system. NMN amidohydrolase (EC 3.5.1.42), encoded by Bovatus_RS03530.

NAD salvage pathway I (PNC VI cycle)
- ATP + nicotinate + 5-phospho-alpha-D-ribose 1-diphosphate + H2O => ADP + beta-nicotinate D-ribonucleotide + diphosphate + phosphate in the system. nicotinate phosphoribosyltransferase;nicotinate phosphoribosyl transferase (EC 6.3.4.21), encoded by pncB.

NAD salvage pathway V (PNC V cycle)
- ATP + nicotinate + 5-phospho-alpha-D-ribose 1-diphosphate + H2O => ADP + beta-nicotinate D-ribonucleotide + diphosphate + phosphate in the system. nicotinate phosphoribosyltransferase;nicotinate phosphoribosyl transferase (EC 6.3.4.21), encoded by pncB.

aliphatic glucosinolate biosynthesis, side chain elongation cycle
- Amino-Acids-20 + 6-(methylsulfanyl)-2-oxohexanoate <=> 2-Oxo-carboxylates + L-dihomomethionine in the system. 2-oxo-6-methylthiohexanoate aminotransferase, encoded by Bovatus_RS19595.

NAD phosphorylation and dephosphorylation
- ATP + NAD+ => ADP + NADP+ + H+ in the system. NAD kinase;NAD(+) kinase (EC 2.7.1.23), encoded by Bovatus_RS19710.

NAD phosphorylation and transhydrogenation
- ATP + NAD+ => ADP + NADP+ + H+ in the system. NAD kinase;NAD(+) kinase (EC 2.7.1.23), encoded by Bovatus_RS19710.

N-acetylglucosamine degradation II
- ATP + N-Acetyl-D-glucosamine => ADP + N-Acetyl-D-glucosamine 6-phosphate + H+ in the system. N-acetylglucosamine kinase;N-acetyl-D-glucosamine kinase (EC 2.7.1.59), encoded by Bovatus_RS01385 or Bovatus_RS12850.

1D-myo-inositol hexakisphosphate biosynthesis III (Spirodela polyrrhiza)
- D-glucose-6-phosphate => 1D-myo-inositol 3-monophosphate in the system. inositol-3-phosphate synthase;inositol-1-phosphate synthase;1L-inositol 1-phosphate synthase;myo-inositol-3-monophosphate synthase (EC 5.5.1.4), encoded by Bovatus_RS07860.

1D-myo-inositol hexakisphosphate biosynthesis IV (Dictyostelium)
- D-glucose-6-phosphate => 1D-myo-inositol 3-monophosphate in the system. inositol-3-phosphate synthase;inositol-1-phosphate synthase;1L-inositol 1-phosphate synthase;myo-inositol-3-monophosphate synthase (EC 5.5.1.4), encoded by Bovatus_RS07860.

di-myo-inositol phosphate biosynthesis
- D-glucose-6-phosphate => 1D-myo-inositol 3-monophosphate in the system. inositol-3-phosphate synthase;inositol-1-phosphate synthase;1L-inositol 1-phosphate synthase;myo-inositol-3-monophosphate synthase (EC 5.5.1.4), encoded by Bovatus_RS07860.

mycothiol biosynthesis
- D-glucose-6-phosphate => 1D-myo-inositol 3-monophosphate in the system. inositol-3-phosphate synthase;inositol-1-phosphate synthase;1L-inositol 1-phosphate synthase;myo-inositol-3-monophosphate synthase (EC 5.5.1.4), encoded by Bovatus_RS07860.

myo-inositol biosynthesis
- D-glucose-6-phosphate => 1D-myo-inositol 3-monophosphate in the system. inositol-3-phosphate synthase;inositol-1-phosphate synthase;1L-inositol 1-phosphate synthase;myo-inositol-3-monophosphate synthase (EC 5.5.1.4), encoded by Bovatus_RS07860.

phosphatidylinositol biosynthesis I (bacteria)
- D-glucose-6-phosphate => 1D-myo-inositol 3-monophosphate in the system. inositol-3-phosphate synthase;inositol-1-phosphate synthase;1L-inositol 1-phosphate synthase;myo-inositol-3-monophosphate synthase (EC 5.5.1.4), encoded by Bovatus_RS07860.

heparan sulfate degradation
- 4-deoxy-beta-L-erythro-hex-4-enopyranuronosyl-(1,4)-D-N-sulfoglucosamine + H2O => 4-deoxy-L-threo-hex-4-enopyranuronate + N-sulfo-D-glucosamine in the system. 4-deoxy-beta-L-erythro-hex-4-enopyranuronosyl-(1,4)-D-N-sulfoglucosamine hydrolase (EC 3.2.1.56), encoded by Bovatus_RS00205 or Bovatus_RS00845 or Bovatus_RS25795 or Bovatus_RS16940 or Bovatus_RS15155 or Bovatus_RS15790 or Bovatus_RS08830 or Bovatus_RS23830. PMID 4730325.

ulvan degradation
- 4-deoxy-L-threo-hex-4-enopyranosiduronate-alpha-L-rhamnopyranose 3-sulfate + H2O => 4-deoxy-L-threo-hex-4-enopyranuronate + Rha3S in the system. oligo-ulvan beta-glucuronyl hydrolase, encoded by Bovatus_RS14285 or Bovatus_RS15185 or Bovatus_RS21865 or Bovatus_RS18460. PMID 24407291.

heparin degradation
- 4-deoxy-beta-L-erythro-hex-4-enopyranuronosyl-(1,4)-D-N-sulfoglucosamine 6-O-sulfate + H2O => 4-deoxy-L-threo-hex-4-enopyranuronate + N,6-O-disulfo-D-glucosamine in the system. 4-deoxy-beta-L-erythro-hex-4-enopyranuronosyl-(1,4)-D-N-sulfoglucosamine 6-O-sulfate hydrolase (EC 3.2.1.56), encoded by Bovatus_RS00205 or Bovatus_RS00845 or Bovatus_RS25795 or Bovatus_RS16940 or Bovatus_RS15155 or Bovatus_RS15790 or Bovatus_RS08830 or Bovatus_RS23830. PMID 4730325.

D-mannose degradation
- D-mannose-6-phosphate <=> beta-D-fructofuranose 6-phosphate in the system. phosphomannose isomerase;mannose-6-phosphate isomerase (EC 5.3.1.8), encoded by Bovatus_RS05710.

mannitol biosynthesis
- D-mannose-6-phosphate <=> beta-D-fructofuranose 6-phosphate in the system. phosphomannose isomerase;mannose-6-phosphate isomerase (EC 5.3.1.8), encoded by Bovatus_RS05710.

mannitol degradation II
- D-mannose-6-phosphate <=> beta-D-fructofuranose 6-phosphate in the system. phosphomannose isomerase;mannose-6-phosphate isomerase (EC 5.3.1.8), encoded by Bovatus_RS05710.

apicidin F biosynthesis
- 1-piperideine 6-carboxylate + NADPH + 2 H+ => L-pipecolate + NADP+ in the system. 1-piperideine 6-carboxylate reductase;tetrahydropiperidine-2-carboxylate reductase;L-piperideine 6-carboxylate reductase, encoded by proC. PMID 24431009.

apicidin biosynthesis
- 1-piperideine 6-carboxylate + NADPH + 2 H+ => L-pipecolate + NADP+ in the system. 1-piperideine 6-carboxylate reductase;tetrahydropiperidine-2-carboxylate reductase;L-piperideine 6-carboxylate reductase, encoded by proC. PMID 24431009.